Cardiolipin Biosynthesis CL(15:1(11Z)/15:1(9Z)/18:0/20:0) (SMP0011123, PW011981)

Organism: Saccharomyces cerevisiae
Category: Metabolic

Description:
The biosynthesis of cardiolipin (CL) begins in the endoplasmic reticulum. Glycerone phosphate interacts with an NADPH resulting in the release of NADP and glycerol 3-phosphate. Glycerol 3-phosphate reacts with glycerol-3-phosphate O-acyltransferase resulting in the release of 1-acyl-sn-glycerol 3-phosphate (lysophosphatidic acid or LysoPA). The resulting compound reacts with an acyl-CoA via lysophosphatidate acyltransferase, resulting in the release of a phosphatidic acid (PA or 1,2-diacyl-sn-glycerol 3-phosphate). Phosphatidic acid is transported to the mitochondrial outer membrane. Once in, it gets transported into the mitochondrial inner membrane. The phosphatidic acid reacts with cytidine triphosphate through a phosphatidate cytidyltransferase resulting in the release of a CDP-diacylglycerol (CDP-DG). The resulting compound reacts with a glycerol 3-phosphate through a CDP-diacylglycerol-glycerol-3-phosphate 3-phosphatidyltransferase resulting in the release of cytidine monophosphate and phosphatidylglycerophosphate (PGP). PGP reacts with phosphatidylglycerophosphatase GEP4 resulting in the release of phosphatidylglycerol (PG). PG reacts with a CDP-DG through a cardiolipin synthase resulting in the release of CL and cytidine monophosphate. Cardiolipin remodelling begins with the removal of an acyl chain to form 1-monolysocardiolipin (1-MLCL) via the lipase Cld1p. This is followed by the enzyme Taz1p transferring an acyl chain from a phospholipid (e.g. phosphatidylcholine) to reform cardiolipin.

Steps:
1. Hydrogen Ion + Glycerone phosphate + NADPH => NADP + Glycerol 3-phosphate
2. (2E)-Hexadecenoyl-CoA + Glycerol 3-phosphate => Coenzyme A + 1-palmitoylglycerol 3-phosphate; catalysed by Glycerol-3-phosphate O-acyltransferase (GPT2, SCT1)
3. Palmityl-CoA + 1-palmitoylglycerol 3-phosphate => Coenzyme A + PA(15:1(11Z)/15:1(9Z)); catalysed by oleoyl-CoA: lysophosphatidate acyltransferase (LOA1, ALE1, TGL4, SLC1, TGL5)
4. Transport: PA(15:1(11Z)/15:1(9Z)) [Endoplasmic Reticulum] => PA(15:1(11Z)/15:1(9Z)) [Mitochondrial Outer Membrane]; transporter: ERMES COMPLEX (MMM1, MDM12, MDM10, MDM34)
5. Transport: PA(15:1(11Z)/15:1(9Z)) [Mitochondrial Outer Membrane] => PA(15:1(11Z)/15:1(9Z)) [Inner Membrane]; transporter: Ups1/Mdm35p heterodimer (UPS1, MDM35)
6. Cytidine triphosphate + PA(15:1(11Z)/15:1(9Z)) + Hydrogen Ion => CDP-DG(15:1(11Z)/15:1(9Z)) + Pyrophosphate; catalysed by Phosphatidate cytidylyltransferase (CDS1, TAM41); EC 2.7.7.41
7. CDP-DG(15:1(11Z)/15:1(9Z)) + Glycerol 3-phosphate => Cytidine monophosphate + Hydrogen Ion + PGP(15:1(11Z)/15:1(9Z)); catalysed by CDP-diacylglycerol--glycerol-3-phosphate 3-phosphatidyltransferase (PGS1); EC 2.7.8.5
8. Water + PGP(15:1(11Z)/15:1(9Z)) => PG(15:1(11Z)/15:1(9Z)) + Phosphate; catalysed by Phosphatidylglycerophosphatase GEP4, mitochondrial (GEP4); EC 3.1.3.27
9. PG(15:1(11Z)/15:1(9Z)) + CDP-DG(18:0/20:0) => Cytidine monophosphate + Hydrogen Ion + CL(15:1(11Z)/15:1(9Z)/18:0/20:0); catalysed by Cardiolipin synthase (CMP-forming) (CRD1); EC 2.7.8.41
10. CL(15:1(11Z)/15:1(9Z)/18:0/20:0) => CL(15:1(11Z)/15:1(9Z)/18:0/20:0) (the change is not specified)
11. CL(15:1(11Z)/15:1(9Z)/18:0/20:0) => 1-MLCL(0:0/16:0/16:0/16:0); catalysed by lipase Cldp1 (CENPK1137D_3078)
12. 1-MLCL(0:0/16:0/16:0/16:0) => 2-MLCL(16:0/16:0/16:0/0:0)
13. 2-MLCL(16:0/16:0/16:0/0:0) => 2-MLCL(16:0/16:0/16:0/0:0) (the change is not specified)
14. 2-MLCL(16:0/16:0/16:0/0:0) => CL(15:1(11Z)/15:1(9Z)/18:0/20:0); catalysed by transacylase Taz1p (CENPK1137D_1833)

Proteins:
Glycerol-3-phosphate O-acyltransferase 2 (GPT2, P36148); Glycerol-3-phosphate O-acyltransferase 1 (SCT1, P32784); acyl-CoA:lyso-phospholipid acyltransferase (ALE1, Q08548); Probable 1-acyl-sn-glycerol-3-phosphate acyltransferase (SLC1, P33333); Lipase 4 (TGL4, P36165); Lysophosphatidic acid:oleoyl-CoA acyltransferase 1 (LOA1, Q06508); Lipase 5 (TGL5, Q12043); CDP-diacylglycerol--glycerol-3-phosphate 3-phosphatidyltransferase (PGS1, P25578); Phosphatidate cytidylyltransferase, mitochondrial (TAM41, P53230); Phosphatidylglycerophosphatase GEP4, mitochondrial (GEP4, P38812); Protein UPS1, mitochondrial (UPS1, Q05776); Mitochondrial distribution and morphology protein 34 (MDM34, P53083); Phosphatidate cytidylyltransferase (CDS1, P38221); Mitochondrial distribution and morphology protein 35 (MDM35, O60200); Maintenance of mitochondrial morphology protein 1 (MMM1, P41800); Mitochondrial distribution and morphology protein 10 (MDM10, P18409); Mitochondrial distribution and morphology protein 12 (MDM12, Q92328); Cardiolipin synthase (CMP-forming) (CRD1, Q07560); lipase Cldp1 (CENPK1137D_3078, N1P9W4); transacylase Taz1p (CENPK1137D_1833, N1NWI7)

Metabolites:
(2E)-Hexadecenoyl-CoA; 1-MLCL(0:0/16:0/16:0/16:0); 1-palmitoylglycerol 3-phosphate; 2-MLCL(16:0/16:0/16:0/0:0); CDP-DG(15:1(11Z)/15:1(9Z)); CDP-DG(18:0/20:0); CL(15:1(11Z)/15:1(9Z)/18:0/20:0); Coenzyme A; Cytidine monophosphate; Cytidine triphosphate; Glycerol 3-phosphate; Glycerone phosphate; Hydrogen Ion; NADP; NADPH; PA(15:1(11Z)/15:1(9Z)); PG(15:1(11Z)/15:1(9Z)); PGP(15:1(11Z)/15:1(9Z)); Palmityl-CoA; Phosphate; Pyrophosphate; Water